One subsystem of iCN718 strain model 470.3352, a genome-scale metabolic model of Acinetobacter baumannii strain 470.3352: 27 reactions and 15 genes.

1. DTMP kinase, EC 2.7.4.12, 2.7.4.13, 2.7.4.9
   ATP C10H12N5O13P3 + DTMP C10H13N2O8P ⇌ ADP C10H12N5O10P2 + DTDP C10H13N2O11P2  (cytosol)
   Genes: ABAYE0933

2. Nucleoside-diphosphate kinase (ATP:dTDP), EC 2.7.4.6
   ATP C10H12N5O13P3 + DTDP C10H13N2O11P2 ⇌ ADP C10H12N5O10P2 + DTTP C10H13N2O14P3  (cytosol)
   Genes: ABAYE3267

3. Cytidylate kinase (CMP), EC 2.7.4.14, 2.7.4.25
   ATP C10H12N5O13P3 + CMP C9H12N3O8P ⇌ ADP C10H12N5O10P2 + CDP C9H12N3O11P2  (cytosol)
   Genes: ABAYE2062

4. Nucleoside-diphosphate kinase (ATP:CDP), EC 2.7.4.6
   ATP C10H12N5O13P3 + CDP C9H12N3O11P2 ⇌ ADP C10H12N5O10P2 + CTP C9H12N3O14P3  (cytosol)
   Genes: ABAYE3267

5. DCTP deaminase, EC 3.5.4.13
   CTP C9H12N3O14P3 + H2O + H+ → Ammonium + UTP C9H11N2O15P3  (cytosol)
   Genes: ABAYE3025

6. CTP synthase (glutamine), EC 6.3.4.2
   ATP C10H12N5O13P3 + L-Glutamine + H2O + UTP C9H11N2O15P3 → ADP C10H12N5O10P2 + CTP C9H12N3O14P3 + L-Glutamate + 2 H+ + Phosphate  (cytosol)
   Genes: pyrG [ABAYE1667]

7. Nucleoside triphosphate pyrophosphorylase (utp), EC 3.6.1.8, 3.6.1.9
   H2O + UTP C9H11N2O15P3 → H+ + Diphosphate + UMP C9H11N2O9P  (cytosol)
   Genes: ABAYE3179

8. Uracil phosphoribosyltransferase, EC 2.4.2.9
   5-Phospho-alpha-D-ribose 1-diphosphate + Uracil ⇌ Diphosphate + UMP C9H11N2O9P  (cytosol)
   Genes: ABAYE3047

9. 5'-nucleotidase (UMP), EC 3.1.3.5
   H2O + UMP C9H11N2O9P → Phosphate + Uridine  (cytosol)
   Genes: ABAYE1047 or ABAYE1886

10. Ribonucleoside-diphosphate reductase (CDP), EC 1.17.4.1
   CDP C9H12N3O11P2 + Reduced thioredoxin → DCDP C9H12N3O10P2 + H2O + Oxidized thioredoxin  (cytosol)
   Genes: ABAYE3065 and ABAYE3067

11. Nucleoside-diphosphate kinase (ATP:dCDP), EC 2.7.4.6
   ATP C10H12N5O13P3 + DCDP C9H12N3O10P2 ⇌ ADP C10H12N5O10P2 + DCTP C9H12N3O13P3  (cytosol)
   Genes: ABAYE3267

12. DCTP deaminase, EC 3.5.4.13
   DCTP C9H12N3O13P3 + H2O + H+ → DUTP C9H11N2O14P3 + Ammonium  (cytosol)
   Genes: ABAYE3025

13. Nucleoside-diphosphate kinase (ATP:dUDP), EC 2.7.4.6
   ATP C10H12N5O13P3 + DUDP C9H11N2O11P2 ⇌ ADP C10H12N5O10P2 + DUTP C9H11N2O14P3  (cytosol)
   Genes: ABAYE3267

14. DUTP diphosphatase, EC 3.6.1.-, 3.6.1.23, 3.6.1.9
   DUTP C9H11N2O14P3 + H2O → DUMP C9H11N2O8P + H+ + Diphosphate  (cytosol)
   Genes: ABAYE3179 or ABAYE2929

15. Uridylate kinase (dUMP), EC 2.7.4.13, 2.7.4.4, 2.7.4.9
   ATP C10H12N5O13P3 + DUMP C9H11N2O8P ⇌ ADP C10H12N5O10P2 + DUDP C9H11N2O11P2  (cytosol)
   Genes: ABAYE0933

16. Cytidylate kinase (dCMP), EC 2.7.4.13, 2.7.4.14, 2.7.4.25
   ATP C10H12N5O13P3 + DCMP C9H12N3O7P ⇌ ADP C10H12N5O10P2 + DCDP C9H12N3O10P2  (cytosol)
   Genes: ABAYE2062

17. Thioredoxin reductase (NADPH), EC 1.6.4.5, 1.8.1.9
   H+ + NADPH + Oxidized thioredoxin → NADP+ + Reduced thioredoxin  (cytosol)
   Genes: ABAYE2940 or ABAYE3661

18. Ribonucleoside-diphosphate reductase (UDP), EC 1.17.4.1
   Reduced thioredoxin + UDP C9H11N2O12P2 → DUDP C9H11N2O11P2 + H2O + Oxidized thioredoxin  (cytosol)
   Genes: ABAYE3065 and ABAYE3067

19. Deoxyuridine phosphorylase, EC 2.4.2.1, 2.4.2.2, 2.4.2.3
   Deoxyuridine + Phosphate → 2-Deoxy-D-ribose 1-phosphate + Uracil  (cytosol)

20. Pseudouridylate synthase
   2 H+ + Alpha-D-Ribose 5-phosphate + Uracil ⇌ H2O + Pseudouridine 5 phosphate C9H11N2O9P  (cytosol)
   Genes: ABAYE1445

21. Cytosine deaminase, EC 3.5.4.1
   Cytosine + H2O + H+ ⇌ Ammonium + Uracil  (cytosol)

22. 5'-nucleotidase (CMP), EC 3.1.3.5, 3.1.3.91
   CMP C9H12N3O8P + H2O → Cytidine + Phosphate  (cytosol)
   Genes: ABAYE1047 or ABAYE1886

23. Cytidine deaminase, EC 3.5.4.5
   Cytidine + H2O + H+ → Ammonium + Uridine  (cytosol)

24. 5'-nucleotidase (dCMP), EC 3.1.3.5, 3.1.3.89
   DCMP C9H12N3O7P + H2O → Deoxycytidine + Phosphate  (cytosol)
   Genes: ABAYE1047 or ABAYE1886

25. 5'-nucleotidase (dTMP), EC 3.1.3.35, 3.1.3.5, 3.1.3.89
   DTMP C10H13N2O8P + H2O → Phosphate + Thymidine C10H14N2O5  (cytosol)
   Genes: ABAYE1047 or ABAYE1886

26. Thymidine phosphorylase, EC 2.4.2.2, 2.4.2.4
   Phosphate + Thymidine C10H14N2O5 → 2-Deoxy-D-ribose 1-phosphate + Thymine C5H6N2O2  (cytosol)

27. 5-Methylcytosine aminohydrolase, EC 3.5.4.1
   5-Methylcytosine + H2O + H+ → Ammonium + Thymine C5H6N2O2  (cytosol)

Genes: pyrG, ABAYE3267, ABAYE3065, ABAYE3067, ABAYE0933, ABAYE2062, ABAYE2940, ABAYE3661, ABAYE3047, ABAYE1445, ABAYE1047, ABAYE1886, ABAYE3025, ABAYE3179, ABAYE2929

Subsystem: Pyrimidine metabolism